Metabolic pathways - Equus przewalskii (Przewalski's horse) (part 4 of 15)
KEGG pathway epz01100
Organism: Equus przewalskii (Przewalski's horse) (Eukaryotes > Animals > Mammals > Perissodactyla)
Projected from a reference pathway through KEGG orthologs, so not all of it need apply to this organism.

## beta-Oxidation, peroxisome, VLCFA (module M00861, complete in this genome)
4) (6Z,9Z,12Z,15Z,18Z,21Z)-3-Oxotetracosahexaenoyl-CoA => (4Z,7Z,10Z,13Z,16Z,19Z)-Docosahexaenoyl-CoA. (4Z,7Z,10Z,13Z,16Z,19Z)-Docosahexaenoyl-CoA + Acetyl-CoA <=> CoA + (6Z,9Z,12Z,15Z,18Z,21Z)-3-Oxotetracosahexaenoyl-CoA (R07937, EC 2.3.1.16, 2.3.1.176). Catalysed by acetyl-CoA acyltransferase 1: ACAA1; sterol carrier protein 2: SCP2.
5) New starting compound: (6Z,9Z,12Z,15Z,18Z)-Tetracosapentaenoyl-CoA => (2E,6Z,9Z,12Z,15Z,18Z)-Tetracosahexaenoyl-CoA. (6Z,9Z,12Z,15Z,18Z)-Tetracosapentaenoyl-CoA + Oxygen <=> (2E,6Z,9Z,12Z,15Z,18Z)-Tetracosahexaenoyl-CoA + Hydrogen peroxide (R07950, EC 1.3.3.6). Catalysed by acyl-CoA oxidase: ACOX1, ACOX3.
6) (2E,6Z,9Z,12Z,15Z,18Z)-Tetracosahexaenoyl-CoA => (3R,6Z,9Z,12Z,15Z,18Z)-3-Hydroxytetracosapentaenoyl-CoA. (3R,6Z,9Z,12Z,15Z,18Z)-3-Hydroxytetracosapentaenoyl-CoA <=> (2E,6Z,9Z,12Z,15Z,18Z)-Tetracosahexaenoyl-CoA + H2O (R07951, EC 4.2.1.119). Catalysed by (3R)-3-hydroxyacyl-CoA dehydrogenase / 3a,7a,12a-trihydroxy-5b-cholest-24-enoyl-CoA hydratase / enoyl-CoA hydratase 2: HSD17B4.
7) (3R,6Z,9Z,12Z,15Z,18Z)-3-Hydroxytetracosapentaenoyl-CoA => (6Z,9Z,12Z,15Z,18Z)-3-Oxotetracosapentaenoyl-CoA. (3R,6Z,9Z,12Z,15Z,18Z)-3-Hydroxytetracosapentaenoyl-CoA + NAD+ <=> (6Z,9Z,12Z,15Z,18Z)-3-Oxotetracosapentaenoyl-CoA + NADH + H+ (R07952, EC 1.1.1.-). Catalysed by (3R)-3-hydroxyacyl-CoA dehydrogenase / 3a,7a,12a-trihydroxy-5b-cholest-24-enoyl-CoA hydratase / enoyl-CoA hydratase 2: HSD17B4.
8) (6Z,9Z,12Z,15Z,18Z)-3-Oxotetracosapentaenoyl-CoA => (4Z,7Z,10Z,13Z,16Z)-Docosapentaenoyl-CoA. (4Z,7Z,10Z,13Z,16Z)-Docosapentaenoyl-CoA + Acetyl-CoA <=> CoA + (6Z,9Z,12Z,15Z,18Z)-3-Oxotetracosapentaenoyl-CoA (R07953, EC 2.3.1.16, 2.3.1.176). Catalysed by acetyl-CoA acyltransferase 1: ACAA1; sterol carrier protein 2: SCP2.

## Heme biosynthesis, animals and fungi, glycine => heme (module M00868, complete in this genome)
1) Glycine <=> 5-Aminolevulinate. Succinyl-CoA + Glycine <=> 5-Aminolevulinate + CoA + CO2 (R00830, EC 2.3.1.37). Catalysed by 5-aminolevulinate synthase: ALAS2 (103541964), ALAS1 (103546488).
2) 5-Aminolevulinate <=> Porphobilinogen. 2 5-Aminolevulinate <=> Porphobilinogen + 2 H2O (R00036, EC 4.2.1.24). Catalysed by porphobilinogen synthase: ALAD (103554125).
3) Porphobilinogen <=> Hydroxymethylbilane. 4 Porphobilinogen + H2O <=> Hydroxymethylbilane + 4 Ammonia (R00084, EC 2.5.1.61). Catalysed by hydroxymethylbilane synthase: HMBS (103546651).
4) Hydroxymethylbilane <=> Uroporphyrinogen III. Hydroxymethylbilane <=> Uroporphyrinogen III + H2O (R03165, EC 4.2.1.75). Catalysed by uroporphyrinogen-III synthase: UROS (103554708).
5) Uroporphyrinogen III <=> Coproporphyrinogen III. Uroporphyrinogen III <=> Coproporphyrinogen III + 4 CO2 (R03197, EC 4.1.1.37). Catalysed by uroporphyrinogen decarboxylase: UROD (103548310).
6) Coproporphyrinogen III <=> Protoporphyrinogen IX. Coproporphyrinogen III + Oxygen <=> Protoporphyrinogen IX + 2 CO2 + 2 H2O (R03220, EC 1.3.3.3). Catalysed by coproporphyrinogen III oxidase: CPOX (103561947).
7) Protoporphyrinogen IX <=> Protoporphyrin. Protoporphyrinogen IX + 3 Oxygen <=> Protoporphyrin + 3 Hydrogen peroxide (R03222, EC 1.3.3.4). Catalysed by protoporphyrinogen/coproporphyrinogen III oxidase: PPOX (103559987).
8) Protoporphyrin <=> Heme. Protoporphyrin + Fe2+ <=> Heme + 2 H+ (R00310, EC 4.98.1.1). Catalysed by protoporphyrin/coproporphyrin ferrochelatase: FECH (103551684).

## NAD biosynthesis, tryptophan => quinolinate => NAD (module M00912, complete in this genome)
1) L-Tryptophan <=> L-Formylkynurenine. L-Tryptophan + Oxygen <=> L-Formylkynurenine (R00678, EC 1.13.11.11, 1.13.11.52). Catalysed by tryptophan 2,3-dioxygenase: TDO2 (103562606); indoleamine 2,3-dioxygenase: IDO2 (103554295), IDO1 (103554296).
2) L-Formylkynurenine <=> L-Kynurenine. L-Formylkynurenine + H2O <=> Formate + L-Kynurenine (R01959, EC 3.5.1.9). Catalysed by arylformamidase: AFMID (103554046).
3) L-Kynurenine <=> 3-Hydroxy-L-kynurenine. L-Kynurenine + Oxygen + NADPH + H+ <=> 3-Hydroxy-L-kynurenine + NADP+ + H2O (R01960, EC 1.14.13.9). Catalysed by kynurenine 3-monooxygenase: KMO (103559020).
4) 3-Hydroxy-L-kynurenine <=> 3-Hydroxyanthranilate. 3-Hydroxy-L-kynurenine + H2O <=> 3-Hydroxyanthranilate + L-Alanine (R02668, EC 3.7.1.3). Catalysed by kynureninase: KYNU (103557424).
5) 3-Hydroxyanthranilate <=> 2-Amino-3-carboxymuconate semialdehyde. 3-Hydroxyanthranilate + Oxygen <=> 2-Amino-3-carboxymuconate semialdehyde (R02665, EC 1.13.11.6). Catalysed by 3-hydroxyanthranilate 3,4-dioxygenase: HAAO (103558402).
6) 2-Amino-3-carboxymuconate semialdehyde <=> Quinolinate. Quinolinate + H2O <=> 2-Amino-3-carboxymuconate semialdehyde (R04293). Non-enzymatic.
7) Quinolinate <=> Nicotinate D-ribonucleotide. Nicotinate D-ribonucleotide + Diphosphate + CO2 <=> Quinolinate + 5-Phospho-alpha-D-ribose 1-diphosphate (R03348, EC 2.4.2.19). Catalysed by nicotinate-nucleotide pyrophosphorylase (carboxylating): QPRT (103547208).
8) Nicotinate D-ribonucleotide <=> Deamino-NAD+. ATP + Nicotinate D-ribonucleotide <=> Diphosphate + Deamino-NAD+ (R03005, EC 2.7.7.1, 2.7.7.18). Catalysed by nicotinamide mononucleotide adenylyltransferase: NMNAT1 (103549074), NMNAT2 (103552005), NMNAT3 (103556911).
9) Deamino-NAD+ <=> NAD+. ATP + Deamino-NAD+ + L-Glutamine + H2O <=> AMP + Diphosphate + NAD+ + L-Glutamate (R00257, EC 6.3.5.1). Catalysed by NAD+ synthase (glutamine-hydrolysing): NADSYN1 (103564420).

## Ubiquinone biosynthesis, eukaryotes, 4-hydroxybenzoate + polyprenyl-PP => ubiquinone (module M00128, complete in this genome)
1) 4-Hydroxybenzoate + all-trans-Polyprenyl diphosphate <=> 4-Hydroxy-3-polyprenylbenzoate. all-trans-Polyprenyl diphosphate + 4-Hydroxybenzoate <=> 4-Hydroxy-3-polyprenylbenzoate + Diphosphate (R05000, EC 2.5.1.39). Catalysed by 4-hydroxybenzoate polyprenyltransferase: COQ2 (103549089).
2) 4-Hydroxy-3-polyprenylbenzoate <=> 3,4-Dihydroxy-5-polyprenylbenzoate. 4-Hydroxy-3-polyprenylbenzoate + 2 Reduced [2Fe-2S] ferredoxin + Oxygen + 2 H+ <=> 3,4-Dihydroxy-5-polyprenylbenzoate + 2 Oxidized [2Fe-2S] ferredoxin + H2O (R08770, EC 1.14.15.45). Catalysed by 4-hydroxy-3-polyprenylbenzoate 5-hydroxylase / 2-methoxy-6-polyprenylphenol 4-hydroxylase: COQ6 (103560625).
3) 3,4-Dihydroxy-5-polyprenylbenzoate <=> 3-Methoxy-4-hydroxy-5-polyprenylbenzoate. 3,4-Dihydroxy-5-polyprenylbenzoate + S-Adenosyl-L-methionine <=> 3-Methoxy-4-hydroxy-5-polyprenylbenzoate + S-Adenosyl-L-homocysteine (R08771, EC 2.1.1.114). Catalysed by polyprenyldihydroxybenzoate methyltransferase / 3-demethylubiquinol 3-O-methyltransferase: COQ3 (103550511).
4) 3-Methoxy-4-hydroxy-5-polyprenylbenzoate <=> 2-Polyprenyl-6-methoxyphenol. 3-Methoxy-4-hydroxy-5-polyprenylbenzoate <=> 2-Polyprenyl-6-methoxyphenol + CO2 (R08772, EC 4.1.1.130). Catalysed by 4-hydroxy-3-methoxy-5-polyprenylbenzoate decarboxylase: COQ4 (103550851).
5) 2-Polyprenyl-6-methoxyphenol <=> 2-Methoxy-6-all-trans-polyprenyl-1,4-benzoquinol. 2-Polyprenyl-6-methoxyphenol + 2 Reduced [2Fe-2S] ferredoxin + Oxygen + 2 H+ <=> 2-Methoxy-6-all-trans-polyprenyl-1,4-benzoquinol + 2 Oxidized [2Fe-2S] ferredoxin + H2O (R13426, EC 1.14.15.46). Catalysed by 4-hydroxy-3-polyprenylbenzoate 5-hydroxylase / 2-methoxy-6-polyprenylphenol 4-hydroxylase: COQ6.
6) 2-Methoxy-6-all-trans-polyprenyl-1,4-benzoquinol <=> 5-Methoxy-2-methyl-3-(all-trans-polyprenyl)benzene-1,4-diol. S-Adenosyl-L-methionine + 2-Methoxy-6-all-trans-polyprenyl-1,4-benzoquinol <=> S-Adenosyl-L-homocysteine + 5-Methoxy-2-methyl-3-(all-trans-polyprenyl)benzene-1,4-diol (R09737, EC 2.1.1.201). Catalysed by 2-methoxy-6-polyprenyl-1,4-benzoquinol methylase: COQ5 (103540538).
7) 5-Methoxy-2-methyl-3-(all-trans-polyprenyl)benzene-1,4-diol => 2-Polyprenyl-3-methyl-6-methoxy-1,4-benzoquinone. Reaction R13456. No gene is listed for this step.
8) 2-Polyprenyl-3-methyl-6-methoxy-1,4-benzoquinone <=> 2-Polyprenyl-3-methyl-5-hydroxy-6-methoxy-1,4-benzoquinone. 2-Polyprenyl-3-methyl-6-methoxy-1,4-benzoquinone + NADH + Oxygen <=> 2-Polyprenyl-3-methyl-5-hydroxy-6-methoxy-1,4-benzoquinone + NAD+ + H2O (R13408, EC 1.14.13.253). Catalysed by 3-demethoxyubiquinone 3-hydroxylase (NADH): COQ7 (103541870).
9) 2-Polyprenyl-3-methyl-5-hydroxy-6-methoxy-1,4-benzoquinone <=> Ubiquinone. 2-Polyprenyl-3-methyl-5-hydroxy-6-methoxy-1,4-benzoquinone + S-Adenosyl-L-methionine <=> Ubiquinone + S-Adenosyl-L-homocysteine (R08781, EC 2.1.1.64). Catalysed by polyprenyldihydroxybenzoate methyltransferase / 3-demethylubiquinol 3-O-methyltransferase: COQ3.

## Ascorbate biosynthesis, animals, glucose-1P => ascorbate (module M00129, complete in this genome)
1) D-Glucose 1-phosphate <=> UDP-glucose. UTP + D-Glucose 1-phosphate <=> Diphosphate + UDP-glucose (R00289, EC 2.7.7.9). Catalysed by UTP--glucose-1-phosphate uridylyltransferase: UGP2 (103560990).
2) UDP-glucose <=> UDP-glucuronate. Reaction R00286 (UGDH), as in step 1 of module M00014.
3) UDP-glucuronate <=> beta-D-Glucuronoside. Reaction R01383 (103542078, 103542079, 103543749, 103555982, 103557632, 103557633, 103557635, 103557636, 103562723, 103562724, 103562727, 103565309, 103565311, 103567068, UGT1A1), as in step 2 of module M00014.
4) beta-D-Glucuronoside <=> D-Glucuronate. Reaction R01478 (GUSB, KL), as in step 3 of module M00014.
5) D-Glucuronate <=> L-Gulonate. Reaction R01481 (AKR1A1), as in step 4 of module M00014.
6) L-Gulonate <=> L-Gulono-1,4-lactone. L-Gulono-1,4-lactone + H2O <=> L-Gulonate (R02933, EC 3.1.1.17). Catalysed by gluconolactonase: RGN (103541294).
7) L-Gulono-1,4-lactone => Ascorbate. L-Gulono-1,4-lactone + Oxygen <=> L-xylo-Hexulonolactone + Hydrogen peroxide (R03184, EC 1.1.3.8). Catalysed by L-gulonolactone oxidase: 103550421. Then: Ascorbate <=> L-xylo-Hexulonolactone (R00647). Non-enzymatic. Alternatively: L-Gulono-1,4-lactone + Oxygen <=> Ascorbate + Hydrogen peroxide (R10053, EC 1.1.3.8). Catalysed by L-gulonolactone oxidase: 103550421.

## Tryptophan metabolism, tryptophan => kynurenine => 2-aminomuconate (module M00038, complete in this genome)
1) L-Tryptophan <=> L-Formylkynurenine. Reaction R00678 (TDO2, IDO2, IDO1), as in step 1 of module M00912.
2) L-Formylkynurenine <=> L-Kynurenine. Reaction R01959 (AFMID), as in step 2 of module M00912.
3) L-Kynurenine <=> 3-Hydroxy-L-kynurenine. Reaction R01960 (KMO), as in step 3 of module M00912.
4) 3-Hydroxy-L-kynurenine <=> 3-Hydroxyanthranilate. Reaction R02668 (KYNU), as in step 4 of module M00912.
5) 3-Hydroxyanthranilate <=> 2-Amino-3-carboxymuconate semialdehyde. Reaction R02665 (HAAO), as in step 5 of module M00912.
6) 2-Amino-3-carboxymuconate semialdehyde <=> 2-Aminomuconate semialdehyde. 2-Amino-3-carboxymuconate semialdehyde <=> 2-Aminomuconate semialdehyde + CO2 (R04323, EC 4.1.1.45). Catalysed by aminocarboxymuconate-semialdehyde decarboxylase: ACMSD (103558547).
7) 2-Aminomuconate semialdehyde <=> 2-Aminomuconate. 2-Aminomuconate semialdehyde + NAD+ + H2O <=> 2-Aminomuconate + H+ + NADH (R03889, EC 1.2.1.32). Catalysed by aminomuconate-semialdehyde dehydrogenase: ALDH8A1 (103556301).

## C5 isoprenoid biosynthesis, mevalonate pathway (module M00095, complete in this genome)
1) Acetyl-CoA <=> Acetoacetyl-CoA. Reaction R00238 (ACAT2, ACAT1, ACAA2, HADHB, ACAA1), as in step 28 of module M00087.
2) Acetoacetyl-CoA + Acetyl-CoA <=> (S)-3-Hydroxy-3-methylglutaryl-CoA. (S)-3-Hydroxy-3-methylglutaryl-CoA + CoA <=> Acetyl-CoA + H2O + Acetoacetyl-CoA (R01978, EC 2.3.3.10). Catalysed by hydroxymethylglutaryl-CoA synthase: HMGCS2 (103548377), HMGCS1 (103562152).
3) (S)-3-Hydroxy-3-methylglutaryl-CoA <=> (R)-Mevalonate. (R)-Mevalonate + CoA + 2 NADP+ <=> (S)-3-Hydroxy-3-methylglutaryl-CoA + 2 NADPH + 2 H+ (R02082, EC 1.1.1.34). Catalysed by hydroxymethylglutaryl-CoA reductase (NADPH): HMGCR (103555449).
4) (R)-Mevalonate <=> (R)-5-Phosphomevalonate. ATP + (R)-Mevalonate <=> ADP + (R)-5-Phosphomevalonate (R02245, EC 2.7.1.36). Catalysed by mevalonate kinase: MVK (103551417).
5) (R)-5-Phosphomevalonate <=> (R)-5-Diphosphomevalonate. ATP + (R)-5-Phosphomevalonate <=> ADP + (R)-5-Diphosphomevalonate (R03245, EC 2.7.4.2). Catalysed by phosphomevalonate kinase: PMVK (103552868).
6) (R)-5-Diphosphomevalonate <=> Isopentenyl diphosphate. ATP + (R)-5-Diphosphomevalonate <=> ADP + Orthophosphate + Isopentenyl diphosphate + CO2 (R01121, EC 4.1.1.33). Catalysed by diphosphomevalonate decarboxylase: MVD (103541851).
7) Isopentenyl diphosphate <=> Dimethylallyl diphosphate (R01123, EC 5.3.3.2). Catalysed by isopentenyl-diphosphate Delta-isomerase: IDI1 (103554347).

## Steroid hormone biosynthesis, cholesterol => pregnenolone => progesterone (module M00107, complete in this genome)
1) Cholesterol <=> 20alpha-Hydroxycholesterol. Cholesterol + Oxygen + 2 H+ + 2 Reduced adrenal ferredoxin <=> 20alpha-Hydroxycholesterol + H2O + 2 Oxidized adrenal ferredoxin (R01454, EC 1.14.15.6). Catalysed by cholesterol monooxygenase (side-chain-cleaving): CYP11A1 (103567309).
2) 20alpha-Hydroxycholesterol <=> 20alpha,22beta-Dihydroxycholesterol. 20alpha-Hydroxycholesterol + Oxygen + 2 Reduced adrenal ferredoxin + 2 H+ <=> 20alpha,22beta-Dihydroxycholesterol + H2O + 2 Oxidized adrenal ferredoxin (R04854, EC 1.14.15.6). Catalysed by cholesterol monooxygenase (side-chain-cleaving): CYP11A1.
3) From the substrate of step 1: Cholesterol <=> 22(R)-Hydroxycholesterol. Cholesterol + Oxygen + 2 Reduced adrenal ferredoxin + 2 H+ <=> 22(R)-Hydroxycholesterol + H2O + 2 Oxidized adrenal ferredoxin (R02723, EC 1.14.15.6). Catalysed by cholesterol monooxygenase (side-chain-cleaving): CYP11A1.
4) 22(R)-Hydroxycholesterol <=> 20alpha,22beta-Dihydroxycholesterol. 22(R)-Hydroxycholesterol + Oxygen + 2 Reduced adrenal ferredoxin + 2 H+ <=> 20alpha,22beta-Dihydroxycholesterol + H2O + 2 Oxidized adrenal ferredoxin (R04855, EC 1.14.15.6). Catalysed by cholesterol monooxygenase (side-chain-cleaving): CYP11A1.
5) 20alpha,22beta-Dihydroxycholesterol <=> Pregnenolone. 20alpha,22beta-Dihydroxycholesterol + Oxygen + 2 Reduced adrenal ferredoxin + 2 H+ <=> 4-Methylpentanal + Pregnenolone + 2 H2O + 2 Oxidized adrenal ferredoxin (R03933, EC 1.14.15.6). Catalysed by cholesterol monooxygenase (side-chain-cleaving): CYP11A1.
6) Pregnenolone <=> Progesterone. Pregnenolone + NAD+ <=> Progesterone + NADH + H+ (R02216, EC 1.1.1.145, 5.3.3.1). Catalysed by 3beta-hydroxy-Delta5-steroid dehydrogenase / steroid Delta-isomerase: HSD3B2.

## C19/C18-Steroid hormone biosynthesis, pregnenolone => androstenedione => estrone (module M00110, complete in this genome)
1) Pregnenolone <=> 17alpha-Hydroxypregnenolone. Reaction R03783 (CYP17A1), as in step 1 of module M00977.
2) 17alpha-Hydroxypregnenolone <=> Dehydroepiandrosterone. 17alpha-Hydroxypregnenolone + [Reduced NADPH---hemoprotein reductase] + Oxygen <=> Dehydroepiandrosterone + Acetate + [Oxidized NADPH---hemoprotein reductase] + H2O (R08517, EC 1.14.14.32). Catalysed by steroid 17alpha-monooxygenase / 17alpha-hydroxyprogesterone deacetylase: CYP17A1.
3) Dehydroepiandrosterone <=> Androstenedione. Dehydroepiandrosterone + NAD+ <=> Androstenedione + NADH + H+ (R01837, EC 1.1.1.145, 5.3.3.1). Catalysed by 3beta-hydroxy-Delta5-steroid dehydrogenase / steroid Delta-isomerase: HSD3B2.
4) Androstenedione <=> 19-Hydroxyandrost-4-ene-3,17-dione. Androstenedione + [Reduced NADPH---hemoprotein reductase] + Oxygen <=> 19-Hydroxyandrost-4-ene-3,17-dione + [Oxidized NADPH---hemoprotein reductase] + H2O (R01840, EC 1.14.14.14). Catalysed by aromatase: CYP19A1 (103546924).
5) 19-Hydroxyandrost-4-ene-3,17-dione <=> 19-Oxoandrost-4-ene-3,17-dione. 19-Hydroxyandrost-4-ene-3,17-dione + [Reduced NADPH---hemoprotein reductase] + Oxygen <=> 19-Oxoandrost-4-ene-3,17-dione + [Oxidized NADPH---hemoprotein reductase] + 2 H2O (R04759, EC 1.14.14.14). Catalysed by aromatase: CYP19A1.
6) 19-Oxoandrost-4-ene-3,17-dione <=> Estrone. 19-Oxoandrost-4-ene-3,17-dione + Oxygen + [Reduced NADPH---hemoprotein reductase] <=> Estrone + Formate + [Oxidized NADPH---hemoprotein reductase] + H2O (R02351, EC 1.14.14.14). Catalysed by aromatase: CYP19A1.

## Pyrimidine degradation, uracil => beta-alanine, thymine => 3-aminoisobutanoate (module M00046, complete in this genome)
1) Uracil <=> 5,6-Dihydrouracil. 5,6-Dihydrouracil + NADP+ <=> Uracil + NADPH + H+ (R00978, EC 1.3.1.2). Catalysed by dihydropyrimidine dehydrogenase (NADP+): DPYD (103540156).
2) 5,6-Dihydrouracil <=> 3-Ureidopropionate. 5,6-Dihydrouracil + H2O <=> 3-Ureidopropionate (R02269, EC 3.5.2.2). Catalysed by dihydropyrimidinase: DPYS (103552454).
3) 3-Ureidopropionate <=> beta-Alanine. 3-Ureidopropionate + H2O <=> beta-Alanine + CO2 + Ammonia (R00905, EC 3.5.1.6). Catalysed by beta-ureidopropionase: UPB1 (103561854).
4) New starting compound: Thymine <=> (R)-5,6-Dihydrothymine. (R)-5,6-Dihydrothymine + NADP+ <=> Thymine + NADPH + H+ (R01415, EC 1.3.1.2). Catalysed by dihydropyrimidine dehydrogenase (NADP+): DPYD.
5) (R)-5,6-Dihydrothymine <=> (R)-3-Ureidoisobutyrate. (R)-5,6-Dihydrothymine + H2O <=> (R)-3-Ureidoisobutyrate (R03055, EC 3.5.2.2). Catalysed by dihydropyrimidinase: DPYS.
6) (R)-3-Ureidoisobutyrate <=> (R)-3-Amino-2-methylpropanoate. (R)-3-Ureidoisobutyrate + H2O <=> (R)-3-Amino-2-methylpropanoate + CO2 + Ammonia (R04666, EC 3.5.1.6). Catalysed by beta-ureidopropionase: UPB1.

## O-glycan biosynthesis, mucin type core (module M00056, complete in this genome)
1) [Protein]-L-serine + UDP-N-acetyl-D-galactosamine <=> Tn antigen. UDP-N-acetyl-D-galactosamine + [Protein]-L-serine <=> UDP + Tn antigen (R05907, EC 2.4.1.41). Catalysed by polypeptide N-acetylgalactosaminyltransferase: GALNT16 (103542688), GALNT6 (103545647), GALNT15 (103547150), GALNT7 (103547363), GALNTL6 (103547364), GALNT14 (103547520), GALNT4 (103547845), GALNT10 (103552427), GALNT11 (103553139), GALNTL5 (103553140), GALNT9 (103553442), GALNT5 (103554408), GALNT17 (103554616), GALNT12 (103555268), GALNT2 (103556700), GALNT8 (103557842), GALNT1 (103560783), GALNT3 (103561178), GALNT18 (103566109), GALNT13 (103567426).
2) Tn antigen <=> Thomsen-Friedenreich antigen. UDP-D-galactose + Tn antigen <=> UDP + Thomsen-Friedenreich antigen (R05908, EC 2.4.1.122). Catalysed by glycoprotein-N-acetylgalactosamine 3-beta-galactosyltransferase: C1GALT1 (103540682); C1GALT1-specific chaperone 1: C1GALT1C1 (103564259), C1GALT1C1L (139075661).
3) Thomsen-Friedenreich antigen <=> (Gal)1 (GalNAc)1 (GlcNAc)1 (Ser/Thr)1. UDP-N-acetyl-D-glucosamine + Thomsen-Friedenreich antigen <=> UDP + G00025 (R05912, EC 2.4.1.102). Catalysed by beta-1,3-galactosyl-O-glycosyl-glycoprotein beta-1,6-N-acetylglucosaminyltransferase: GCNT1 (103548068); N-acetylglucosaminyltransferase 3, mucin type: GCNT3 (103540830); beta-1,6-N-acetylglucosaminyltransferase 4: GCNT4 (103555458).
4) From the product of step 1: Tn antigen <=> (GalNAc)1 (GlcNAc)1 (Ser/Thr)1. UDP-N-acetyl-D-glucosamine + Tn antigen <=> UDP + G00028 (R05909, EC 2.4.1.147). Catalysed by acetylgalactosaminyl-O-glycosyl-glycoprotein beta-1,3-N-acetylglucosaminyltransferase: B3GNT6 (103548238).
5) (GalNAc)1 (GlcNAc)1 (Ser/Thr)1 <=> (GalNAc)1 (GlcNAc)2 (Ser/Thr)1. UDP-N-acetyl-D-glucosamine + G00028 <=> UDP + G00029 (R05915, EC 2.4.1.148). Catalysed by N-acetylglucosaminyltransferase 3, mucin type: GCNT3.
6) From the product of step 1: Tn antigen <=> (GalNAc)1 (GlcNAc)1 (Ser/Thr)1. UDP-N-acetyl-D-glucosamine + Tn antigen <=> UDP + G00031 (R05910, EC 2.4.1.102). Catalysed by beta-1,3-galactosyl-O-glycosyl-glycoprotein beta-1,6-N-acetylglucosaminyltransferase: GCNT1.

## Tyrosine degradation, tyrosine => homogentisate (module M00044, complete in this genome)
1) L-Tyrosine <=> 3-(4-Hydroxyphenyl)pyruvate. L-Tyrosine + 2-Oxoglutarate <=> 3-(4-Hydroxyphenyl)pyruvate + L-Glutamate (R00734, EC 2.6.1.1, 2.6.1.5). Catalysed by tyrosine aminotransferase: TAT; aspartate aminotransferase, cytoplasmic: GOT1 (103557881), GOT1L1 (103567292); aspartate aminotransferase, mitochondrial: GOT2 (103548356). Alternatively: L-Tyrosine + H2O + Oxygen <=> 3-(4-Hydroxyphenyl)pyruvate + Ammonia + Hydrogen peroxide (R00729, EC 1.4.3.2). Catalysed by L-amino-acid oxidase: IL4I1 (103558296), 103563233, 103567078.
2) 3-(4-Hydroxyphenyl)pyruvate <=> Homogentisate. 3-(4-Hydroxyphenyl)pyruvate + Oxygen <=> Homogentisate + CO2 (R02521, EC 1.13.11.27). Catalysed by 4-hydroxyphenylpyruvate dioxygenase: HPD (103541298).
3) Homogentisate <=> 4-Maleylacetoacetate. Homogentisate + Oxygen <=> 4-Maleylacetoacetate (R02519, EC 1.13.11.5). Catalysed by homogentisate 1,2-dioxygenase: HGD (103547431).
4) 4-Maleylacetoacetate <=> 4-Fumarylacetoacetate (R03181, EC 5.2.1.2). Catalysed by maleylacetoacetate isomerase: GSTZ1 (103561694).
5) 4-Fumarylacetoacetate <=> Acetoacetate + Fumarate. Acetoacetate + Fumarate <=> 4-Fumarylacetoacetate + H2O (R01364, EC 3.7.1.2). Catalysed by fumarylacetoacetase: FAH (103565079).

## Tetrahydrobiopterin biosynthesis, GTP => BH4 (module M00842, complete in this genome)
1) GTP <=> Formamidopyrimidine nucleoside triphosphate. GTP + H2O <=> Formamidopyrimidine nucleoside triphosphate (R00428, EC 3.5.4.16). Catalysed by GTP cyclohydrolase IA: GCH1 (103554101).
2) Formamidopyrimidine nucleoside triphosphate <=> 2,5-Diaminopyrimidine nucleoside triphosphate. Formamidopyrimidine nucleoside triphosphate + H2O <=> 2,5-Diaminopyrimidine nucleoside triphosphate + Formate (R05046, EC 3.5.4.16). Catalysed by GTP cyclohydrolase IA: GCH1.
3) 2,5-Diaminopyrimidine nucleoside triphosphate <=> 2,5-Diamino-6-(5'-triphosphoryl-3',4'-trihydroxy-2'-oxopentyl)-amino-4-oxopyrimidine (R05048, EC 3.5.4.16). Catalysed by GTP cyclohydrolase IA: GCH1.
4) 2,5-Diamino-6-(5'-triphosphoryl-3',4'-trihydroxy-2'-oxopentyl)-amino-4-oxopyrimidine <=> 7,8-Dihydroneopterin 3'-triphosphate. 7,8-Dihydroneopterin 3'-triphosphate + H2O <=> 2,5-Diamino-6-(5'-triphosphoryl-3',4'-trihydroxy-2'-oxopentyl)-amino-4-oxopyrimidine (R04639, EC 3.5.4.16). Catalysed by GTP cyclohydrolase IA: GCH1.
5) 7,8-Dihydroneopterin 3'-triphosphate <=> 6-Pyruvoyltetrahydropterin. 7,8-Dihydroneopterin 3'-triphosphate <=> 6-Pyruvoyltetrahydropterin + Triphosphate (R04286, EC 4.2.3.12). Catalysed by 6-pyruvoyltetrahydropterin/6-carboxytetrahydropterin synthase: PTS (103565886).
6) 6-Pyruvoyltetrahydropterin <=> Tetrahydrobiopterin. Tetrahydrobiopterin + 2 NADP+ <=> 6-Pyruvoyltetrahydropterin + 2 NADPH + 2 H+ (R08208, EC 1.1.1.153). Catalysed by sepiapterin reductase: SPR (103548685).

## Pyrimidine deoxyribonucleotide biosynthesis, UDP => dTTP (module M00938, complete in this genome)
1) UDP <=> dUDP. Reaction R02018 (RRM1, RRM2, RRM2B), as in step 7 of module M00053.
2) dUDP <=> dUTP. Reaction R02331 (NME2, NME1, NME6, NME7, NME4, NME3, AK9), as in step 8 of module M00053.
3) dUTP <=> dUMP. dUTP + H2O <=> dUMP + Diphosphate (R02100, EC 3.6.1.23). Catalysed by dUTP diphosphatase: DUT (103546899).
4) dUMP <=> dTMP. dUMP + 5,10-Methylenetetrahydrofolate <=> Dihydrofolate + dTMP (R02101, EC 2.1.1.45). Catalysed by thymidylate synthase: TYMS (103560957).
5) dTMP <=> dTDP. ATP + dTMP <=> ADP + dTDP (R02094, EC 2.7.4.9). Catalysed by dTMP kinase: DTYMK (103555588).
6) dTDP <=> dTTP. ATP + dTDP <=> ADP + dTTP (R02093, EC 2.7.4.6). Catalysed by nucleoside-diphosphate kinase: NME2, NME1, NME6, NME7, NME4, NME3; adenylate/nucleoside-diphosphate kinase: AK9.

## CMP-Neu5Ac/Neu5Gc biosynthesis, animals, UDP-GlcNAc => CMP-Neu5Ac => CMP-Neu5Gc (module M00955, complete in this genome)
1) UDP-N-acetyl-alpha-D-glucosamine <=> N-Acetyl-D-mannosamine. UDP-N-acetyl-alpha-D-glucosamine + H2O <=> N-Acetyl-D-mannosamine + UDP (R00414, EC 3.2.1.183). Catalysed by bifunctional UDP-N-acetylglucosamine 2-epimerase / N-acetylmannosamine kinase: GNE (103564407).
2) N-Acetyl-D-mannosamine <=> N-Acetyl-D-mannosamine 6-phosphate. ATP + N-Acetyl-D-mannosamine <=> ADP + N-Acetyl-D-mannosamine 6-phosphate (R02705, EC 2.7.1.60). Catalysed by bifunctional UDP-N-acetylglucosamine 2-epimerase / N-acetylmannosamine kinase: GNE.
3) N-Acetyl-D-mannosamine 6-phosphate <=> N-Acetylneuraminate 9-phosphate. N-Acetylneuraminate 9-phosphate + Orthophosphate <=> N-Acetyl-D-mannosamine 6-phosphate + Phosphoenolpyruvate + H2O (R04435, EC 2.5.1.56, 2.5.1.57). Catalysed by sialic acid synthase: NANS (103550229).
4) N-Acetylneuraminate 9-phosphate <=> N-Acetylneuraminate. N-Acetylneuraminate 9-phosphate + H2O <=> N-Acetylneuraminate + Orthophosphate (R01805, EC 3.1.3.29). Catalysed by N-acylneuraminate-9-phosphatase: NANP (103565630).
5) N-Acetylneuraminate <=> CMP-N-acetylneuraminate. CTP + N-Acetylneuraminate <=> Diphosphate + CMP-N-acetylneuraminate (R01117, EC 2.7.7.43). Catalysed by N-acylneuraminate/3-deoxy-D-glycero-D-galacto-nononate cytidylyltransferase: CMAS (103554940).
6) CMP-N-acetylneuraminate <=> CMP-N-glycoloylneuraminate. CMP-N-acetylneuraminate + 2 Ferrocytochrome b5 + Oxygen + 2 H+ <=> CMP-N-glycoloylneuraminate + 2 Ferricytochrome b5 + H2O (R01115, EC 1.14.18.2). Catalysed by CMP-N-acetylneuraminate monooxygenase: 103541420.

## C19-Steroid hormone biosynthesis, pregnenolone => testosterone => dihydrotestosterone (module M00976, complete in this genome)
1) Pregnenolone <=> 17alpha-Hydroxypregnenolone. Reaction R03783 (CYP17A1), as in step 1 of module M00977.
2) 17alpha-Hydroxypregnenolone <=> Dehydroepiandrosterone. Reaction R08517 (CYP17A1), as in step 2 of module M00110.
3) Dehydroepiandrosterone <=> Androstenedione. Reaction R01837 (HSD3B2), as in step 3 of module M00110.
4) Androstenedione <=> Testosterone. Testosterone + NAD+ <=> Androstenedione + NADH + H+ (R01836, EC 1.1.1.239, 1.1.1.51). Catalysed by aldo-keto reductase family 1 member C3: 103541472, 103541473, 103542048, 139080563; 17beta-estradiol 17-dehydrogenase / 3alpha(17beta)-hydroxysteroid dehydrogenase (NAD+): HSD17B2 (103558215); 17beta-estradiol 17-dehydrogenase / all-trans-retinol dehydrogenase (NAD+) / 3alpha(17beta)-hydroxysteroid dehydrogenase (NAD+): 103545357, HSD17B6; 17beta-estradiol 17-dehydrogenase / 3alpha(17beta)-hydroxysteroid dehydrogenase (NAD+) / 3-oxoacyl-[acyl-carrier protein] reductase alpha subunit: HSD17B8 (103541177). Alternatively: Testosterone + NADP+ <=> Androstenedione + NADPH + H+ (R01838, EC 1.1.1.51, 1.1.1.64). Catalysed by aldo-keto reductase family 1 member C3: 103541472, 103541473, 103542048, 139080563; testosterone 17beta-dehydrogenase (NADP+): HSD17B3.
5) Testosterone <=> Dihydrotestosterone. Dihydrotestosterone + NADP+ <=> Testosterone + NADPH + H+ (R02497, EC 1.3.1.22). Catalysed by 3-oxo-5-alpha-steroid 4-dehydrogenase 1: SRD5A1; 3-oxo-5-alpha-steroid 4-dehydrogenase 2: SRD5A2 (103561662); 3-oxo-5-alpha-steroid 4-dehydrogenase 3 / polyprenol reductase: SRD5A3 (103554975).

## C21-Steroid hormone biosynthesis, progesterone => cortisol/cortisone (module M00109, complete in this genome)
1) Progesterone <=> 17alpha-Hydroxyprogesterone. Progesterone + [Reduced NADPH---hemoprotein reductase] + Oxygen <=> 17alpha-Hydroxyprogesterone + [Oxidized NADPH---hemoprotein reductase] + H2O (R02211, EC 1.14.14.19). Catalysed by steroid 17alpha-monooxygenase / 17alpha-hydroxyprogesterone deacetylase: CYP17A1.
2) 17alpha-Hydroxyprogesterone <=> 11-Deoxycortisol. 17alpha-Hydroxyprogesterone + [Reduced NADPH---hemoprotein reductase] + Oxygen <=> 11-Deoxycortisol + [Oxidized NADPH---hemoprotein reductase] + H2O (R03326, EC 1.14.14.16). Catalysed by steroid 21-monooxygenase: CYP21A2 (103563302).
3) 11-Deoxycortisol <=> Cortisol. 11-Deoxycortisol + 2 Reduced ferredoxin + Oxygen + 2 H+ <=> Cortisol + 2 Oxidized ferredoxin + H2O (R02843, EC 1.14.15.4). Catalysed by steroid 11beta-monooxygenase: 103543718.
4) Cortisol <=> Cortisone. Cortisol + NAD+ <=> Cortisone + NADH + H+ (R02834, EC 1.1.1.-). Catalysed by corticosteroid 11-beta-dehydrogenase isozyme 2: HSD11B2 (103542727). Alternatively: Cortisol + NADP+ <=> Cortisone + NADPH + H+ (R02836, EC 1.1.1.146). Catalysed by corticosteroid 11-beta-dehydrogenase isozyme 1: HSD11B1 (103548673).

## Urea cycle (module M00029, complete in this genome)
1) Ammonia <=> Carbamoyl phosphate. 2 ATP + Ammonia + CO2 + H2O <=> 2 ADP + Orthophosphate + Carbamoyl phosphate (R00149, EC 6.3.4.16). Catalysed by carbamoyl-phosphate synthase (ammonia): CPS1 (103554808).
2) Carbamoyl phosphate + L-Ornithine <=> L-Citrulline. Carbamoyl phosphate + L-Ornithine <=> Orthophosphate + L-Citrulline (R01398, EC 2.1.3.3). Catalysed by ornithine carbamoyltransferase: OTC (103562715).
3) L-Citrulline + L-Aspartate <=> N-(L-Arginino)succinate. ATP + L-Citrulline + L-Aspartate <=> AMP + Diphosphate + N-(L-Arginino)succinate (R01954, EC 6.3.4.5). Catalysed by argininosuccinate synthase: ASS1 (103565297).
4) N-(L-Arginino)succinate <=> L-Arginine + Fumarate. N-(L-Arginino)succinate <=> Fumarate + L-Arginine (R01086, EC 4.3.2.1). Catalysed by argininosuccinate lyase: ASL (103558033).
5) L-Arginine <=> L-Ornithine + Urea. L-Arginine + H2O <=> L-Ornithine + Urea (R00551, EC 3.5.3.1). Catalysed by arginase: ARG1 (103541375), ARG2 (103542235).

## Guanine ribonucleotide biosynthesis, IMP => GDP,GTP (module M00050, complete in this genome)
1) IMP <=> Xanthosine 5'-phosphate. IMP + NAD+ + H2O <=> Xanthosine 5'-phosphate + NADH + H+ (R01130, EC 1.1.1.205). Catalysed by IMP dehydrogenase: IMPDH1 (103543130), IMPDH2 (103553393).
